Synthesis and degradation of ketone bodies in Burkholderia gladioli
Subsystem of KBase model GCF_000959725.1, a genome-scale metabolic model of Burkholderia gladioli. It holds 4 reactions and 11 genes.
The model file names no subsystems; reactions are grouped by the subsystem or pathway that their identifiers have in BiGG, VMH, KEGG or MetaCyc, so a group may be only a fragment of its pathway.

1. (R)-3-Hydroxybutanoate:NAD+ oxidoreductase (rxn00992_c0), EC 1.1.1.30
   NAD + (R)-3-Hydroxybutanoate <-> NADH + H+ + Acetoacetate  (cytosol)
   Genes: BM43_RS01995 and BM43_RS18540 and BM43_RS09195

2. succinyl-CoA:acetoacetate CoA-transferase (rxn00290_c0), EC 2.8.3.5
   Succinyl-CoA + Acetoacetate <-> Succinate + Acetoacetyl-CoA  (cytosol)
   Genes: BM43_RS31665 or BM43_RS31660

3. acetyl-CoA:acetoacetyl-CoA C-acetyltransferase (thioester-hydrolysing, carboxymethyl-forming) (rxn01454_c0), EC 2.3.3.10, 4.1.3.5
   H2O + Acetyl-CoA + Acetoacetyl-CoA -> CoA + H+ + HMG-CoA  (cytosol)
   Genes: BM43_RS03195

4. (S)-3-hydroxy-3-methylglutaryl-CoA acetoacetate-lyase (acetyl-CoA-forming) (rxn00991_c0), EC 4.1.3.4
   HMG-CoA <-> Acetyl-CoA + Acetoacetate  (cytosol)
   Genes: BM43_RS22535 and BM43_RS04390 and BM43_RS22680 and BM43_RS29615 and BM43_RS22675